Path2Models BMID000000140490: Glyoxylate and dicarboxylate metabolism
Organism: Rhodospirillum photometricum DSM 122
25 reactions and 33 genes.
The model assigns no subsystems; reactions are grouped by the KEGG pathway of their KEGG reaction, so a group may be only a fragment of its pathway. Arrows are two-way because the pipeline did not curate directions.

1. isocitrate hydro-lyase (cis-aconitate-forming) (MNXR30609_i), EC 4.2.1.3
   H2O + cis-aconitate(3-) <-> isocitrate(3-)  (intracellular)
   Genes: RSPPHO_02503
   KEGG R01900

2. citrate hydro-lyase (cis-aconitate-forming) (MNXR443_i), EC 4.2.1.3, 4.2.1.4
   H2O + cis-aconitate(3-) <-> citrate  (intracellular)
   Genes: RSPPHO_02503
   KEGG R01325

3. acetyl-CoA:oxaloacetate C-acetyltransferase (thioester-hydrolysing) (MNXR1298_i), EC 2.3.3.1, 2.3.3.3, 4.1.3.7
   H2O + acetyl-CoA(4-) + oxaloacetate <-> H(+) + CoA + citrate  (intracellular)
   Genes: RSPPHO_02006 or RSPPHO_01636
   KEGG R00351

4. Acetyl-CoA:acetyl-CoA C-acetyltransferase (MNXR341_i), EC 2.3.1.16, 2.3.1.9
   CoA + acetoacetyl-CoA(4-) <-> 2 acetyl-CoA(4-)  (intracellular)
   Genes: RSPPHO_00160 or RSPPHO_00502 or RSPPHO_02420
   KEGG R00238

5. (3S)-3-carboxy-3-hydroxypropanoyl-CoA glyoxylate-lyase (acetyl-CoA-forming) (MNXR7109_i), EC 4.1.3.24
   acetyl-CoA(4-) + glyoxylate <-> (S)-malyl-CoA  (intracellular)
   Genes: RSPPHO_00107
   KEGG R00473

6. L-Glutamate:ammonia ligase (ADP-forming) (MNXR32767_i), EC 6.3.1.2
   H(+) + L-glutamine zwitterion + ADP + phosphate <-> NH4(+) + ATP + L-glutamate  (intracellular)
   Genes: RSPPHO_01856 or RSPPHO_02176 or RSPPHO_03017 or RSPPHO_03033
   KEGG R00253

7. glycine synthase (MNXR2758_i), EC 1.4.4.2, 1.8.1.4, 2.1.2.10
   glycine + (6S)-5,6,7,8-tetrahydrofolate + NAD(+) <-> NADH(2-) + CO(2) + NH4(+) + (6R)-5,10-methylenetetrahydrofolate  (intracellular)
   Genes: RSPPHO_02417
   KEGG R01221

8. ethylmalonyl-CoA:NADP+ oxidoreductase (decarboxylating) (MNXR9230_i), EC 1.3.1.85
   CO(2) + crotonoyl-CoA(4-) + NADPH <-> (2S)-ethylmalonyl-CoA + NADP(+)  (intracellular)
   Genes: RSPPHO_00638
   KEGG R09291

9. (2S)-ethylmalonyl-CoA epimerase (MNXR61288_i), EC 5.1.99.1
   (2S)-ethylmalonyl-CoA <-> (S)-ethylmalonyl-CoA  (intracellular)
   Genes: RSPPHO_02711
   KEGG R09979

10. D-Glycerate:NADP+ 2-oxidoreductase (MNXR3016_i), EC 1.1.1.79, 1.1.1.81, 1.1.1.92
   H(+) + 3-hydroxypyruvate + NADPH <-> D-glycerate + NADP(+)  (intracellular)
   Genes: RSPPHO_01014
   KEGG R01392

11. D-Glycerate:NAD+ 2-oxidoreductase (MNXR2769_i), EC 1.1.1.26, 1.1.1.29, 1.1.1.79, 1.1.1.81
   H(+) + NADH(2-) + 3-hydroxypyruvate <-> D-glycerate + NAD(+)  (intracellular)
   Genes: RSPPHO_01014
   KEGG R01388

12. (S)-malate:NAD+ oxidoreductase (MNXR3464_i), EC 1.1.1.299, 1.1.1.37, 1.1.1.38
   H(+) + NADH(2-) + oxaloacetate <-> NAD(+) + (S)-malate  (intracellular)
   Genes: RSPPHO_02650
   KEGG R00342

13. (R)-3-Hydroxybutanoyl-CoA:NADP+ oxidoreductase (MNXR11014_i), EC 1.1.1.36
   H(+) + acetoacetyl-CoA(4-) + NADPH <-> (R)-3-hydroxybutanoyl-CoA(4-) + NADP(+)  (intracellular)
   Genes: RSPPHO_02421
   KEGG R01977

14. 5,10-Methylenetetrahydrofolate:glycine hydroxymethyltransferase (MNXR2619_i), EC 2.1.2.1
   (6R)-5,10-methylenetetrahydrofolate + H2O + glycine <-> L-serine + (6S)-5,6,7,8-tetrahydrofolate  (intracellular)
   Genes: RSPPHO_02038
   KEGG R00945

15. L-Serine:glyoxylate aminotransferase (MNXR5465_i), EC 2.6.1.45
   L-serine + glyoxylate <-> glycine + 3-hydroxypyruvate  (intracellular)
   Genes: RSPPHO_02038
   KEGG R00588

16. hydroxypyruvate aldose-ketose-isomerase (MNXR3014_i), EC 5.3.1.22
   3-hydroxypyruvate <-> 2-hydroxy-3-oxopropanoate  (intracellular)
   Genes: RSPPHO_01631
   KEGG R01394

17. 10-Formyltetrahydrofolate amidohydrolase (MNXR2317_i), EC 3.5.1.10
   H2O + 10-formyltetrahydrofolate(2-) <-> H(+) + formate + (6S)-5,6,7,8-tetrahydrofolate  (intracellular)
   Genes: RSPPHO_00097 or RSPPHO_02175
   KEGG R00944

18. (R)-Methylmalonyl-CoA CoA-carbonylmutase (MNXR3604_i), EC 5.4.99.2
   succinyl-CoA(5-) <-> (R)-methylmalonyl-CoA(5-)  (intracellular)
   Genes: RSPPHO_02427
   KEGG R00833

19. Methylmalonyl-CoA epimerase (MNXR3601_i), EC 5.1.99.1
   (R)-methylmalonyl-CoA(5-) <-> (S)-methylmalonyl-CoA(5-)  (intracellular)
   Genes: RSPPHO_02711
   KEGG R02765

20. Propanoyl-CoA:carbon-dioxide ligase (ADP-forming) (MNXR4384_i), EC 6.4.1.3
   H(+) + (S)-methylmalonyl-CoA(5-) + ADP + phosphate <-> ATP + bicarbonate + propionyl-CoA(4-)  (intracellular)
   Genes: RSPPHO_00293 or RSPPHO_00294
   KEGG R01859

21. L-erythro-3-Methylmalyl-CoA glyoxylate-lyase (propanoyl-CoA-forming) (MNXR14704_i), EC 4.1.3.24
   glyoxylate + propionyl-CoA(4-) <-> (2R,3S)-β-methylmalyl-CoA  (intracellular)
   Genes: RSPPHO_00107
   KEGG R00934

22. R05076 (MNXR59771_i)
   H2O + mesaconyl-C1-CoA <-> (2R,3S)-β-methylmalyl-CoA  (intracellular)
   Genes: RSPPHO_01637
   KEGG R05076

23. D-Ribulose 1,5-bisphosphate oxygenase (MNXR13127_i), EC 4.1.1.-, 4.1.1.39
   2 H(+) + 3-phospho-D-glycerate + 2-phosphonatoglycolate(3-) <-> D-ribulose 1,5-bisphosphate(4-) + dioxygen  (intracellular)
   Genes: RSPPHO_00537 or RSPPHO_00538 or RSPPHO_02788 or RSPPHO_03165
   KEGG R03140

24. 2-Phosphoglycolate phosphohydrolase (MNXR4193_i), EC 3.1.3.18
   H2O + 2-phosphonatoglycolate(3-) <-> glycolate + phosphate  (intracellular)
   Genes: RSPPHO_00191 or RSPPHO_01215 or RSPPHO_01852
   KEGG R01334

25. methylsuccinyl-CoA:acceptor 2,3-oxidoreductase (MNXR61085_i)
   AH2 + mesaconyl-C1-CoA <-> methylsuccinyl-CoA + an oxidized electron acceptor  (intracellular)
   Genes: RSPPHO_00637
   KEGG R09293

Genes: RSPPHO_02503, RSPPHO_02006, RSPPHO_01636, RSPPHO_02650, RSPPHO_00160, RSPPHO_00502, RSPPHO_02420, RSPPHO_01856, RSPPHO_02176, RSPPHO_03017, RSPPHO_03033, RSPPHO_02038, RSPPHO_01014, RSPPHO_02427, RSPPHO_02711, RSPPHO_00293, RSPPHO_00294, RSPPHO_01631, RSPPHO_00097, RSPPHO_02175, RSPPHO_00107, RSPPHO_00537, RSPPHO_00538, RSPPHO_02788, RSPPHO_03165, RSPPHO_00191, RSPPHO_01215, RSPPHO_01852, RSPPHO_02421, RSPPHO_00638, RSPPHO_00637, RSPPHO_01637, RSPPHO_02417